C_difficile_630 (cumbof/muODE): PWY-8427
Organism: an organism or community that the file does not name
44 reactions and 4 genes.

- (R)-3-Hydroxybutanoyl-[acyl-carrier protein] -> H2O + But-2-enoyl-[acyl-carrier protein] in the cytosol. (3R)-3-Hydroxybutanoyl-[acyl-carrier-protein] hydro-lyase (EC 4.2.1.59), encoded by NC_009089_1_138. KEGG R04428; MetaNetX MNXR94886.
- (R)-3-Hydroxyacyl-[acyl-carrier protein] <-> H2O + But-2-enoyl-[acyl-carrier protein] in the cytosol. 3-hydroxyacyl-[acyl-carrier-protein] dehydratase (n-C4:0) (EC 4.2.1.59), encoded by NC_009089_1_138.
- D-3-Hydroxyhexanoyl-[acp] <-> H2O + (2E)-Hexenoyl-[acp] in the cytosol. (3R)-3-Hydroxybutanoyl-[acyl-carrier-protein] hydro-lyase (EC 4.2.1.59), encoded by NC_009089_1_1214 or NC_009089_1_138 or NC_009089_1_2950 or NC_009089_1_815. KEGG R04954; MetaNetX MNXR94887.
- R-3-hydroxypalmitoyl-acyl-carrierprotein- <-> H2O + (2E)-Hexadecenoyl-[acp] in the cytosol. (3R)-3-Hydroxypalmitoyl-[acyl-carrier-protein] hydro-lyase (EC 4.2.1.59), encoded by NC_009089_1_1214 or NC_009089_1_138 or NC_009089_1_2950 or NC_009089_1_815. KEGG R04544; MetaNetX MNXR94881.
- (R)-3-Hydroxyoctanoyl-[acyl-carrier protein] -> H2O + (2E)-Octenoyl-[acp] in the cytosol. (3R)-3-Hydroxybutanoyl-[acyl-carrier-protein] hydro-lyase (EC 4.2.1.59), encoded by NC_009089_1_1214 or NC_009089_1_138 or NC_009089_1_2950 or NC_009089_1_815. KEGG R04537; MetaNetX MNXR94888.
- HMA <-> H2O + (2E)-Tetradecenoyl-[acp] in the cytosol. (3R)-3-Hydroxypalmitoyl-[acyl-carrier-protein] hydro-lyase (EC 4.2.1.59), encoded by NC_009089_1_1214 or NC_009089_1_138 or NC_009089_1_2950 or NC_009089_1_815. KEGG R04568; MetaNetX MNXR94879.
- NADP + R-3-hydroxypalmitoyl-acyl-carrierprotein- <-> H+ + NADPH + 3-oxohexadecanoyl-acp in the cytosol. (3R)-3-Hydroxypalmitoyl-[acyl-carrier-protein]:NADP+ oxidoreductase (EC 1.1.1.100), encoded by NC_009089_1_1214 or NC_009089_1_2950 or NC_009089_1_815. KEGG R04543; MetaNetX MNXR94946.
- NADP + D-3-Hydroxyhexanoyl-[acp] <-> H+ + NADPH + 3-Oxohexanoyl-[acp] in the cytosol. (3R)-3-Hydroxyhexanoyl-[acyl-carrier-protein]:NADP+ oxidoreductase (EC 1.1.1.100), encoded by NC_009089_1_1214 or NC_009089_1_2950 or NC_009089_1_815. KEGG R04953; MetaNetX MNXR94952.
- H+ + NADPH + 3-oxodecanoyl-acp -> NADP + (R)-3-Hydroxydecanoyl-[acyl-carrier protein] in the cytosol. (3R)-3-Hydroxydecanoyl-[acyl-carrier-protein]:NADP+ oxidoreductase (EC 1.1.1.100), encoded by NC_009089_1_1214 or NC_009089_1_2950 or NC_009089_1_815. KEGG R04534; MetaNetX MNXR94941.
- (R)-3-Hydroxydecanoyl-[acyl-carrier protein] <-> H2O + (2E)-Decenoyl-[acp] in the cytosol. (3R)-3-Hydroxybutanoyl-[acyl-carrier-protein] hydro-lyase (EC 4.2.1.59), encoded by NC_009089_1_1214 or NC_009089_1_138 or NC_009089_1_2950 or NC_009089_1_815. KEGG R04535; MetaNetX MNXR94876.
- NADP + (R)-3-Hydroxybutanoyl-[acyl-carrier protein] <-> H+ + NADPH + Acetoacetyl-ACP in the cytosol. (3R)-3-Hydroxybutanoyl-[acyl-carrier protein]:NADP+ oxidoreductase (EC 1.1.1.100), encoded by NC_009089_1_1214 or NC_009089_1_2950 or NC_009089_1_815. KEGG R04533; MetaNetX MNXR94951.
- NADP + D-3-Hydroxydodecanoyl-[acp] <-> H+ + NADPH + 3-oxododecanoyl-acp in the cytosol. (3R)-3-Hydroxydodecanoyl-[acyl-carrier-protein]:NADP+ oxidoreductase (EC 1.1.1.100), encoded by NC_009089_1_1214 or NC_009089_1_2950 or NC_009089_1_815. KEGG R04964; MetaNetX MNXR94942.
- NADP + (R)-3-Hydroxyoctanoyl-[acyl-carrier protein] <-> H+ + NADPH + 3-oxooctanoyl-acp in the cytosol. (3R)-3-Hydroxyoctanoyl-[acyl-carrier-protein]:NADP+ oxidoreductase (EC 1.1.1.100), encoded by NC_009089_1_1214 or NC_009089_1_2950 or NC_009089_1_815. KEGG R04536; MetaNetX MNXR94953.
- NADP + HMA <-> H+ + NADPH + 3-oxotetradecanoyl-acp in the cytosol. (3R)-3-Hydroxytetradecanoyl-[acyl-carrier-protein]:NADP+ oxidoreductase (EC 1.1.1.100), encoded by NC_009089_1_1214 or NC_009089_1_2950 or NC_009089_1_815. KEGG R04566; MetaNetX MNXR94944.
- H+ + NADPH + 4-methyl-3-oxo-hexanoyl-ACP <-> NADP + 4-methyl-3-hydroxy-hexanoyl-ACP in the cytosol. 4-methyl-3-oxo-hexanoyl-ACP:NADP+ oxidoreductase (EC 1.1.1.100), encoded by NC_009089_1_1214.
- H+ + NADPH + 6-methyl-3-oxo-octanoyl-ACP <-> NADP + 6-methyl-3-hydroxy-octanoyl-ACP in the cytosol. 6-methyl-3-oxo-octanoyl-ACP:NADP+ oxidoreductase (EC 1.1.1.100), encoded by NC_009089_1_1214.
- H+ + NADPH + 8-methyl-3-oxo-decanoyl-ACP <-> NADP + 8-methyl-3-hydroxy-decanoyl-ACP in the cytosol. 8-methyl-3-oxo-decanoyl-ACP:NADP+ oxidoreductase (EC 1.1.1.100), encoded by NC_009089_1_1214.
- H+ + NADPH + 10-methyl-3-oxo-dodecanoyl-ACP <-> NADP + 10-methyl-3-hydroxy-dodecanoyl-ACP in the cytosol. 10-methyl-3-oxo-dodecanoyl-ACP:NADP+ oxidoreductase (EC 1.1.1.100), encoded by NC_009089_1_1214.
- H+ + NADPH + 12-methyl-3-oxo-tetra-decanoyl-ACP <-> NADP + 12-methyl-3-hydroxy-tetra-decanoyl-ACP in the cytosol. 12-methyl-3-oxo-tetra-decanoyl-ACP:NADP+ oxidoreductase (EC 1.1.1.100), encoded by NC_009089_1_1214.
- H+ + NADPH + 14-methyl-3-oxo-hexa-decanoyl-ACP <-> NADP + 14-methyl-3-hydroxy-hexa-decanoyl-ACP in the cytosol. 14-methyl-3-oxo-hexa-decanoyl-ACP:NADP+ oxidoreductase (EC 1.1.1.100), encoded by NC_009089_1_1214.
- H+ + NADPH + 5-methyl-3-oxo-hexanoyl-ACP <-> NADP + 5-methyl-3-hydroxy-hexanoyl-ACP in the cytosol. 5-methyl-3-oxo-hexanoyl-ACP:NADP+ oxidoreductase (EC 1.1.1.100), encoded by NC_009089_1_1214.
- H+ + NADPH + 7-methyl-3-oxo-octanoyl-ACP <-> NADP + 7-methyl-3-hydroxy-octanoyl-ACP in the cytosol. 7-methyl-3-oxo-octanoyl-ACP:NADP+ oxidoreductase (EC 1.1.1.100), encoded by NC_009089_1_1214.
- H+ + NADPH + 9-methyl-3-oxo-decanoyl-ACP <-> NADP + 9-methyl-3-hydroxy-decanoyl-ACP in the cytosol. 9-methyl-3-oxo-decanoyl-ACP:NADP+ oxidoreductase (EC 1.1.1.100), encoded by NC_009089_1_1214.
- H+ + NADPH + 11-methyl-3-oxo-dodecanoyl-ACP <-> NADP + 11-methyl-3-hydroxy-dodecanoyl-ACP in the cytosol. 11-methyl-3-oxo-dodecanoyl-ACP:NADP+ oxidoreductase (EC 1.1.1.100), encoded by NC_009089_1_1214.
- H+ + NADPH + 13-methyl-3-oxo-tetra-decanoyl-ACP <-> NADP + 13-methyl-3-hydroxy-tetra-decanoyl-ACP in the cytosol. 13-methyl-3-oxo-tetra-decanoyl-ACP:NADP+ oxidoreductase (EC 1.1.1.100), encoded by NC_009089_1_1214.
- H+ + NADPH + 15-methyl-3-oxo-hexa-decanoyl-ACP <-> NADP + 15-methyl-3-hydroxy-hexa-decanoyl-ACP in the cytosol. 15-methyl-3-oxo-hexa-decanoyl-ACP:NADP+ oxidoreductase (EC 1.1.1.100), encoded by NC_009089_1_1214.
- H+ + NADPH + 4-methyl-3-oxo-pentanoyl-ACP <-> NADP + 4-methyl-3-hydroxy-pentanoyl-ACP in the cytosol. 4-methyl-3-oxo-pentanoyl-ACP:NADP+ oxidoreductase (EC 1.1.1.100), encoded by NC_009089_1_1214.
- H+ + NADPH + 6-methyl-3-oxo-heptanoyl-ACP <-> NADP + 6-methyl-3-hydroxy-heptanoyl-ACP in the cytosol. 6-methyl-3-oxo-heptanoyl-ACP:NADP+ oxidoreductase (EC 1.1.1.100), encoded by NC_009089_1_1214.
- H+ + NADPH + 8-methyl-3-oxo-nonanoyl-ACP <-> NADP + 8-methyl-3-hydroxy-nonanoyl-ACP in the cytosol. 8-methyl-3-oxo-nonanoyl-ACP:NADP+ oxidoreductase (EC 1.1.1.100), encoded by NC_009089_1_1214.
- H+ + NADPH + 10-methyl-3-oxo-undecanoyl-ACP <-> NADP + 10-methyl-3-hydroxy-undecanoyl-ACP in the cytosol. 10-methyl-3-oxo-undecanoyl-ACP:NADP+ oxidoreductase (EC 1.1.1.100), encoded by NC_009089_1_1214.
- H+ + NADPH + 12-methyl-3-oxo-tridecanoyl-ACP <-> NADP + 12-methyl-3-hydroxy-tridecanoyl-ACP in the cytosol. 12-methyl-3-oxo-tridecanoyl-ACP:NADP+ oxidoreductase (EC 1.1.1.100), encoded by NC_009089_1_1214.
- H+ + NADPH + 14-methyl-3-oxo-pentadecanoyl-ACP <-> NADP + 14-methyl-3-hydroxy-pentadecanoyl-ACP in the cytosol. 14-methyl-3-oxo-pentadecanoyl-ACP:NADP+ oxidoreductase (EC 1.1.1.100), encoded by NC_009089_1_1214.
- H+ + NADPH + 3-Oxooctodecanoyl-ACP <-> NADP + 3-Hydroxyoctodecanoyl-ACP in the cytosol. 3-Hydroxyoctodecanoyl-ACP:NADP+ oxidoreductase (EC 1.1.1.100), encoded by NC_009089_1_1214.
- R-3-hydroxypalmitoyl-acyl-carrierprotein- <-> H2O + 2-Hexadecenoyl-[acyl-carrier protein] in the cytosol. (3R)-3-Hydroxypalmitoyl-[acyl-carrier protein] hydro-lyase (EC 4.2.1.59), encoded by NC_009089_1_138.
- H+ + NADPH + 3-oxo-cis-dodec-5-enoyl-[acyl-carrier protein] <-> NADP + (R)-3-hydroxy-cis-dodec-5-enoyl-[acyl-carrier protein] in the cytosol. 3-oxoacyl-[acyl-carrier-protein] reductase (n-C12:1) (EC 1.1.1.100), encoded by NC_009089_1_1214.
- (R)-3-hydroxy-cis-dodec-5-enoyl-[acyl-carrier protein] -> H2O + trans-3-cis-5-dodecenoyl-[acyl-carrier protein] in the cytosol. 3-hydroxyacyl-[acyl-carrier-protein] dehydratase (n-C12:1) (EC 4.2.1.59), encoded by NC_009089_1_138.
- H+ + NADPH + 3-oxo-cis-myristol-7-eoyl-[acyl-carrier protein] <-> NADP + (R)-3-hydroxy-cis-myristol-7-eoyl-[acyl-carrier protein] in the cytosol. 3-oxoacyl-[acyl-carrier-protein] reductase (n-C14:1) (EC 1.1.1.100), encoded by NC_009089_1_1214.
- (R)-3-hydroxy-cis-myristol-7-eoyl-[acyl-carrier protein] -> H2O + trans-3-cis-7-myristoleoyl-[acyl-carrier protein] in the cytosol. 3-hydroxyacyl-[acyl-carrier-protein] dehydratase (n-C14:1) (EC 4.2.1.59), encoded by NC_009089_1_138.
- H+ + NADPH + 3-oxo-cis-palm-9-eoyl-[acyl-carrier protein] <-> NADP + (R)-3-hydroxy-cis-palm-9-eoyl-[acyl-carrier protein] in the cytosol. 3-oxoacyl-[acyl-carrier-protein] reductase (n-C16:1) (EC 1.1.1.100), encoded by NC_009089_1_1214.
- (R)-3-hydroxy-cis-palm-9-eoyl-[acyl-carrier protein] -> H2O + trans-3-cis-9-palmitoleoyl-[acyl-carrier protein] in the cytosol. 3-hydroxyacyl-[acyl-carrier-protein] dehydratase (n-C16:1) (EC 4.2.1.59), encoded by NC_009089_1_138.
- H+ + NADPH + 3-Oxooctadecanoyl-[acyl-carrier protein] <-> NADP + R-3-Hydroxyoctadecanoyl-acyl-carrierprotein- in the cytosol. 3-oxoacyl-[acyl-carrier-protein] reductase (n-C18:0) (EC 1.1.1.100), encoded by NC_009089_1_1214.
- R-3-Hydroxyoctadecanoyl-acyl-carrierprotein- -> H2O + trans-octadec-2-enoyl-[acyl-carrier protein] in the cytosol. 3-hydroxyacyl-[acyl-carrier-protein] dehydratase (n-C18:0) (EC 4.2.1.59), encoded by NC_009089_1_138. KEGG R07764; MetaNetX MNXR94883.
- H+ + NADPH + 3-oxo-cis-vacc-11-enoyl-[acyl-carrier protein] <-> NADP + (R)-3-hydroxy-cis-vacc-11-enoyl-[acyl-carrier protein] in the cytosol. 3-oxoacyl-[acyl-carrier-protein] reductase (n-C18:1) (EC 1.1.1.100), encoded by NC_009089_1_1214.
- (R)-3-hydroxy-cis-vacc-11-enoyl-[acyl-carrier protein] -> H2O + trans-3-cis-11-vacceoyl-[acyl-carrier protein] in the cytosol. 3-hydroxyacyl-[acyl-carrier-protein] dehydratase (n-C18:1) (EC 4.2.1.59), encoded by NC_009089_1_138.

Genes: NC_009089_1_138, NC_009089_1_1214, NC_009089_1_2950, NC_009089_1_815